One subsystem of AGORA2 Escherichia coli P0299917 6, a genome-scale metabolic model of Escherichia coli P0299917 6, version 2.01: 18 reactions and 8 genes.

- L-alanyl-L-aspartate + H2O <-> L-alanine + L-aspartate in the cytosol. Hydrolysis of L-alanyl-L-aspartate (EC 3.4.11.23), encoded by ECP02999176_RS00825 or ECP02999176_RS23745 or ECP02999176_RS13600 or ECP02999176_RS05475 or ECP02999176_RS01285 or ECP02999176_RS04715 or ECP02999176_RS14285 or (ECP02999176_RS24415 or ECP02999176_RS04715).
- L-alanyl-L-glutamine + H2O <-> L-alanine + L-glutamine in the cytosol. Hydrolysis of L-alanyl-L-glutamine (EC 3.4.11.23), encoded by ECP02999176_RS00825 or ECP02999176_RS23745 or ECP02999176_RS13600 or ECP02999176_RS05475 or ECP02999176_RS01285 or ECP02999176_RS04715 or ECP02999176_RS14285 or (ECP02999176_RS04715 or ECP02999176_RS24415).
- L-alanyl-L-glutamate + H2O <-> L-alanine + L-glutamate in the cytosol. Hydrolysis of L-alanyl-L-glutamate (EC 3.4.11.23), encoded by ECP02999176_RS00825 or ECP02999176_RS23745 or ECP02999176_RS13600 or ECP02999176_RS05475 or ECP02999176_RS01285 or ECP02999176_RS04715 or ECP02999176_RS14285 or (ECP02999176_RS04715 or ECP02999176_RS24415).
- L-alanylglycine + H2O <-> L-alanine + Glycine in the cytosol. Hydrolysis of L-alanylglycine (EC 3.4.11.23), encoded by ECP02999176_RS00825 or ECP02999176_RS23745 or ECP02999176_RS13600 or ECP02999176_RS05475 or ECP02999176_RS01285 or ECP02999176_RS04715 or ECP02999176_RS14285 or (ECP02999176_RS24415 or ECP02999176_RS04715).
- L-alanyl-L-histidine + H2O <-> L-alanine + L-histidine in the cytosol. Hydrolysis of L-alanyl-L-histidine (EC 3.4.11.23), encoded by ECP02999176_RS00825 or ECP02999176_RS23745 or ECP02999176_RS13600 or ECP02999176_RS05475 or ECP02999176_RS01285 or ECP02999176_RS04715 or ECP02999176_RS14285 or (ECP02999176_RS04715 or ECP02999176_RS24415).
- L-alanyl-L-leucine + H2O <-> L-alanine + L-leucine in the cytosol. Hydrolysis of L-alanyl-L-leucine (EC 3.4.11.23), encoded by ECP02999176_RS00825 or ECP02999176_RS23745 or ECP02999176_RS13600 or ECP02999176_RS05475 or ECP02999176_RS01285 or ECP02999176_RS04715 or ECP02999176_RS14285 or (ECP02999176_RS04715 or ECP02999176_RS24415).
- L-alanyl-L-threonine + H2O <-> L-alanine + L-threonine in the cytosol. Hydrolysis of L-alanyl-L-threonine (EC 3.4.11.23), encoded by ECP02999176_RS00825 or ECP02999176_RS23745 or ECP02999176_RS13600 or ECP02999176_RS05475 or ECP02999176_RS01285 or ECP02999176_RS04715 or ECP02999176_RS14285 or (ECP02999176_RS24415 or ECP02999176_RS04715).
- H2O + L-methionyl-L-alanine <-> L-alanine + L-methionine in the cytosol. Hydrolysis of L-methionyl-L-alanine (EC 3.4.11.23), encoded by ECP02999176_RS00825 or ECP02999176_RS23745 or ECP02999176_RS13600 or ECP02999176_RS05475 or ECP02999176_RS01285 or ECP02999176_RS04715 or ECP02999176_RS14285 or (ECP02999176_RS04715 or ECP02999176_RS24415).
- Glycyl-L-methionine + H2O <-> Glycine + L-methionine in the cytosol. Hydrolysis of Glycyl-L-methionine (EC 3.4.11.23), encoded by ECP02999176_RS00825 or ECP02999176_RS23745 or ECP02999176_RS13600 or ECP02999176_RS05475 or ECP02999176_RS01285 or ECP02999176_RS04715 or ECP02999176_RS14285 or (ECP02999176_RS24415 or ECP02999176_RS04715).
- Glycyl-L-asparagine + H2O <-> L-asparagine + Glycine in the cytosol. Hydrolysis of Glycyl-L-asparagine (EC 3.4.11.23), encoded by ECP02999176_RS00825 or ECP02999176_RS23745 or ECP02999176_RS13600 or ECP02999176_RS05475 or ECP02999176_RS01285 or ECP02999176_RS04715 or ECP02999176_RS14285 or (ECP02999176_RS24415 or ECP02999176_RS04715).
- Glycyl-L-aspartate + H2O <-> L-aspartate + Glycine in the cytosol. Hydrolysis of Glycyl-L-aspartate (EC 3.4.11.23), encoded by ECP02999176_RS00825 or ECP02999176_RS23745 or ECP02999176_RS13600 or ECP02999176_RS05475 or ECP02999176_RS01285 or ECP02999176_RS04715 or ECP02999176_RS14285 or (ECP02999176_RS24415 or ECP02999176_RS04715).
- Glycyl-L-glutamine + H2O <-> L-glutamine + Glycine in the cytosol. Hydrolysis of Glycyl-L-glutamine (EC 3.4.11.23), encoded by ECP02999176_RS00825 or ECP02999176_RS23745 or ECP02999176_RS13600 or ECP02999176_RS05475 or ECP02999176_RS01285 or ECP02999176_RS04715 or ECP02999176_RS14285 or (ECP02999176_RS24415 or ECP02999176_RS04715).
- Glycyl-L-glutamate + H2O <-> L-glutamate + Glycine in the cytosol. Hydrolysis of Glycyl-L-glutamate (EC 3.4.11.23), encoded by ECP02999176_RS00825 or ECP02999176_RS23745 or ECP02999176_RS13600 or ECP02999176_RS05475 or ECP02999176_RS01285 or ECP02999176_RS04715 or ECP02999176_RS14285 or (ECP02999176_RS24415 or ECP02999176_RS04715).
- Glycylleucine + H2O <-> Glycine + L-leucine in the cytosol. Hydrolysis of Glycylleucine (EC 3.4.11.2), encoded by ECP02999176_RS00825 or ECP02999176_RS23745 or ECP02999176_RS13600 or ECP02999176_RS05475 or ECP02999176_RS01285 or ECP02999176_RS04715 or ECP02999176_RS14285 or (ECP02999176_RS24415 or ECP02999176_RS04715).
- Glycylphenylalanine + H2O <-> Glycine + L-phenylalanine in the cytosol. Hydrolysis of Glycylphenylalanine (EC 3.4.11.2), encoded by ECP02999176_RS00825 or ECP02999176_RS23745 or ECP02999176_RS13600 or ECP02999176_RS05475 or ECP02999176_RS01285 or ECP02999176_RS04715 or ECP02999176_RS14285 or (ECP02999176_RS24415 or ECP02999176_RS04715).
- Glycylproline + H2O <-> Glycine + L-proline in the cytosol. Hydrolysis of Prolylglycine (EC 3.4.13.18), encoded by ECP02999176_RS00825 or ECP02999176_RS23745 or ECP02999176_RS13600 or ECP02999176_RS05475 or ECP02999176_RS01285 or ECP02999176_RS04715 or ECP02999176_RS14285 or (ECP02999176_RS04715 or ECP02999176_RS24415).
- Glycyl-L-tyrosine + H2O <-> Glycine + L-tyrosine in the cytosol. Hydrolysis of Glycyl-L-tyrosine (EC 3.4.11.23), encoded by ECP02999176_RS00825 or ECP02999176_RS23745 or ECP02999176_RS13600 or ECP02999176_RS05475 or ECP02999176_RS01285 or ECP02999176_RS04715 or ECP02999176_RS14285 or (ECP02999176_RS24415 or ECP02999176_RS04715).
- Gly-Cys + H2O -> L-cysteine + Glycine in the cytosol. Gly-Cys aminopeptidase, encoded by ECP02999176_RS00825 or ECP02999176_RS23745 or ECP02999176_RS13600 or ECP02999176_RS05475 or ECP02999176_RS01285 or ECP02999176_RS04715 or ECP02999176_RS14285 or (ECP02999176_RS04715 or ECP02999176_RS24415).

Subsystem: Peptide metabolism